AGORA2 Klebsiella pneumoniae 646 1568: Vitamin B2 metabolism
Organism: Klebsiella pneumoniae 646 1568
16 reactions and 23 genes.
Reactions are grouped by the subsystem they have in other AGORA2 strains.

1. 3,4-Dihydroxy-2-butanone-4-phosphate synthase, EC 4.1.99.12
   D-ribulose 5-phosphate(2-) => 3,4-dihydroxy-2-butanone 4-phosphate + Formate + H+  (cytoplasm)
   Genes: 1304924.3."4472_6.peg or 1304924.3.472_6".peg
   MetaNetX MNXR26412

2. riboflavin synthase, EC 2.5.1.9
   4-(1-D-Ribitylamino)-5-aminouracil + 3,4-dihydroxy-2-butanone 4-phosphate => 6,7-Dimethyl-8-(1-D-ribityl)lumazine + 2 H2O + phosphate  (cytoplasm)
   Genes: 1304924.3.1403_8.peg
   MetaNetX MNXR82301

3. riboflavin synthase, EC 2.5.1.9
   2 6,7-Dimethyl-8-(1-D-ribityl)lumazine => 4-(1-D-Ribitylamino)-5-aminouracil + Riboflavin  (cytoplasm)
   Genes: 1304924.3.975_10.peg
   MetaNetX MNXR84099

4. CTP:riboflavin 5-phosphotransferase
   CTP + Riboflavin <=> CDP + FMN + H+  (cytoplasm)
   Genes: WP_002917950.1

5. Acid Phosphatase (FMN), EC 3.1.3.2
   FMN + H2O => phosphate + Riboflavin  (cytoplasm)
   Genes: WP_004151530.1 or WP_002895889.1
   MetaNetX MNXR68280

6. Riboflavin Kinase, EC 2.7.1.26
   ATP + Riboflavin => ADP + FMN + H+  (cytoplasm)
   Genes: 1304924.3.2378_17_19.peg
   KEGG R00549; MetaNetX MNXR103429

7. FMN Adenylyltransferase, EC 2.7.7.2
   ATP + FMN + H+ => FAD + Diphosphate  (cytoplasm)
   Genes: 1304924.3.2378_17_19.peg
   Rhea 17240; KEGG R00161; MetaNetX MNXR95501

8. FMN reductase, EC 1.5.1.29
   FMN + H+ + NADH => Reduced FMN + NAD+  (cytoplasm)
   Genes: WP_002898812.1 or J054_RS24345
   MetaNetX MNXR69003

9. diaminohydroxyphosphoribosylaminopryrimidine deaminase (25drapp), EC 3.5.4.26
   2,5-Diamino-6-(ribosylamino)-4-(3H)-pyrimidinone 5-phosphate + H2O + H+ => 5-Amino-6-(5-phosphoribosylamino)uracil + Ammonium  (cytoplasm)
   Genes: 1304924.3.1404_2_5.peg

10. 5-amino-6-(5-phosphoribosylamino)uracil reductase, EC 1.1.1.193
   5-Amino-6-(5-phosphoribosylamino)uracil + H+ + NADPH => 5-Amino-6-(5-phosphoribitylamino)uracil + NADP+  (cytoplasm)
   Genes: 1304924.3.1404_2_5.peg
   MetaNetX MNXR745

11. pyrimidine phosphatase, EC 3.1.3.-
   5-Amino-6-(5-phosphoribitylamino)uracil + H2O => 4-(1-D-Ribitylamino)-5-aminouracil + phosphate  (cytoplasm)
   Genes: WP_002911505.1
   MetaNetX MNXR4352

12. Ferroxidase, EC 1.16.3.1
   4 Fe2+ + 4 H+ + O2 => 4 Fe3+ + 2 H2O  (cytoplasm)
   Genes: J054_RS11175
   MetaNetX MNXR2250

13. GTP cyclohydrolase II, EC 3.5.4.25
   GTP + 3 H2O => 2,5-Diamino-6-hydroxy-4-(5-phosphoribosylamino)-pyrimidine + Formate + 2 H+ + Diphosphate  (cytoplasm)
   Genes: 1304924.3.472_6.peg
   MetaNetX MNXR2835

14. diaminohydroxyphosphoribosylaminopyrimidine deaminase, EC 3.5.4.26
   2,5-Diamino-6-hydroxy-4-(5-phosphoribosylamino)-pyrimidine + H2O + H+ => 5-Amino-6-(5-phosphoribosylamino)uracil + Ammonium  (cytoplasm)
   Genes: ((WP_004152032.1 or J054_RS19050) and J054_RS19050) or J054_RS10400 or WP_002905525.1
   MetaNetX MNXR82287

15. GTP diphosphokinase, EC 2.7.6.5
   ATP + GTP => AMP + Guanosine 3-diphosphate 5-triphosphate + H+  (cytoplasm)
   Genes: J054_RS08270 or J054_RS22655
   MetaNetX MNXR69192

16. 5-Nucleotidase (dTMP), EC 3.1.3.35, 3.1.3.5, 3.1.3.89
   H2O + NMN => phosphate + N-Ribosylnicotinamide  (cytoplasm)
   Genes: J054_RS25055 or J054_RS19545 or J054_RS02665
   MetaNetX MNXR15016

Genes: WP_004151530.1, WP_002895889.1, 1304924.3.1404_2_5.peg, 1304924.3."4472_6.peg, 1304924.3.472_6".peg, WP_004152032.1, J054_RS19050, J054_RS10400, WP_002905525.1, J054_RS11175, 1304924.3.2378_17_19.peg, WP_002898812.1, J054_RS24345, 1304924.3.472_6.peg, J054_RS08270, J054_RS22655, J054_RS25055, J054_RS19545, J054_RS02665, WP_002911505.1, WP_002917950.1, 1304924.3.1403_8.peg, 1304924.3.975_10.peg